EMBL GEMs Phocaeicola abscessus CCUG 55929: Folate Metabolism
Organism: Phocaeicola abscessus CCUG 55929
12 reactions and 8 genes.
The model file names no subsystems; reactions are grouped by the subsystem or pathway that their identifiers have in BiGG, VMH, KEGG or MetaCyc, so a group may be only a fragment of its pathway.

1. Alkaline phosphatase  Dihydroneopterin (AKP1), EC 3.1.3.1
   2-Amino-4-hydroxy-6-(erythro-1,2,3-trihydroxypropyl)dihydropteridine triphosphate + 3 H2O => Dihydroneopterin + 2 H+ + 3 Phosphate  (cytosol)
   Genes: BN102_RS03435 [WP_036786981_1]

2. Dihydrofolate reductase (DHFOR2)
   7,8-Dihydrofolate + NADP+ <=> NADPH + Folate  (cytosol)
   Genes: BN102_RS06675 [WP_019208340_1]

3. Formimidoyltransferase cyclodeaminase reversible (FTCD), EC 4.3.1.4
   2 H+ + 5forthf c => 5,10-Methenyltetrahydrofolate + Ammonium  (cytosol)

4. Methenyltetrahydrofolate cyclohydrolase (MTHFC), EC 3.5.4.9
   H2O + 5,10-Methenyltetrahydrofolate <=> 10-Formyltetrahydrofolate + H+  (cytosol)
   Genes: folD [WP_019209079_1]

5. Methylenetetrahydrofolate dehydrogenase (NADP) (MTHFD), EC 1.5.1.5
   5,10-Methylenetetrahydrofolate + NADP+ <=> 5,10-Methenyltetrahydrofolate + NADPH  (cytosol)
   Genes: folD [WP_019209079_1]

6. Tetrahydrofolate aminomethyltransferase (THFAT), EC 2.1.2.10
   H2O + 5,10-Methenyltetrahydrofolate => 5-Formyltetrahydrofolate + H+  (cytosol)
   Genes: glyA [WP_019208793_1]

7. 5-Formyltetrahydrofolate (GLUFT), EC 2.1.2.5
   5-Formyltetrahydrofolate + L-Glutamate + H+ => 5,6,7,8-Tetrahydrofolate + N-Formyl-L-glutamate  (cytosol)
   Genes: ftcD [WP_019208156_1]

8. Formate-tetrahydrofolate ligase (FTHFLi), EC 6.3.4.3
   ATP + Formate + 5,6,7,8-Tetrahydrofolate => 10-Formyltetrahydrofolate + ADP + Phosphate  (cytosol)
   Genes: folD [WP_019209079_1]

9. Formimidoyltransferase cyclodeaminase (GLUFORT), EC 4.3.1.4
   L-Glutamate + 5forthf c <=> H+ + 5,6,7,8-Tetrahydrofolate + N-Formimidoyl-L-glutamate  (cytosol)
   Genes: ftcD [WP_019208156_1]

10. Glycolaldehyde dehydrogenase (GCALDD), EC 1.2.1.21
   Glycolaldehyde + H2O + NAD+ => Glycolate + 2 H+ + NADH  (cytosol)
   Genes: aldA [WP_019207982_1]

11. 2-amino-4-hydroxy-6-hydroxymethyldihydropteridine diphosphokinase (HPPK)
   ATP + 2 Amino 4 hydroxy 6 hydroxymethyl 7 8 dihydropteridine => AMP + H+ + 2 Amino 4 hydroxy 6 hydroxymethyl 7 8 dihydropteridine diphosphate  (cytosol)
   Genes: folK [WP_019207365_1]

12. Dihydropteroate synthase (FOLD3), EC 2.5.1.15
   4-Aminobenzoate + 2 Amino 4 hydroxy 6 hydroxymethyl 7 8 dihydropteridine diphosphate => Dihydropteroate + Diphosphate  (cytosol)
   Genes: folP [WP_019208296_1]